One subsystem of Model Exported from COBRA Toolbox (hongzhonglu/yeast_GEM_multi_omics_analysis), a genome-scale metabolic model of Saccharomyces cerevisiae S288C: 11 reactions and 12 genes.

1. 1-pyrroline-5-carboxylate dehydrogenase
   1-pyrroline-5-carboxylate + 2 H2O + NAD => H+ + L-glutamate + NADH  (cytoplasm)
   Genes: PUT2
   Note: rxnDirection curated (PR #227)

2. alanine glyoxylate aminotransferase
   glyoxylate + L-alanine => L-glycine + pyruvate  (cytoplasm)
   Genes: AGX1

3. aspartate transaminase
   2-oxoglutarate + L-aspartate <=> L-glutamate + oxaloacetate  (cytoplasm)
   Genes: AAT2

4. glutamate decarboxylase
   H+ + L-glutamate => CO2 + gamma-aminobutyrate  (cytoplasm)
   Genes: GAD1

5. 4-aminobutyrate transaminase
   2-oxoglutarate + gamma-aminobutyrate => L-glutamate + succinic semialdehyde  (cytoplasm)
   Genes: UGA1

6. glutamine synthetase
   ammonium + ATP + L-glutamate => ADP + H+ + L-glutamine + phosphate  (cytoplasm)
   Genes: GLN1

7. asparagine synthase (glutamine-hydrolysing)
   ATP + H2O + L-aspartate + L-glutamine => AMP + diphosphate + H+ + L-asparagine + L-glutamate  (cytoplasm)
   Genes: ASN2 or ASN1

8. glutamate synthase (NADH2)
   2-oxoglutarate + H+ + L-glutamine + NADH => 2 L-glutamate + NAD  (cytoplasm)
   Genes: GLT1

9. succinate-semialdehyde dehydrogenase (NADP)
   H2O + NADP(+) + succinic semialdehyde => 2 H+ + NADPH + succinate  (cytoplasm)
   Genes: UGA2

10. aspartate transaminase
   2-oxoglutarate + L-aspartate <=> L-glutamate + oxaloacetate  (cytoplasm)
   Genes: AAT2

11. glutamate dehydrogenase (NADP)
   2-oxoglutarate + ammonium + H+ + NADPH => H2O + L-glutamate + NADP(+)  (cytoplasm)
   Genes: GDH3 or GDH1

Subsystem: Alanine, aspartate and glutamate metabolism